One subsystem of blankName (saracardoso/Metabolic_Models), a genome-scale metabolic model of Homo sapiens: 18 reactions and 18 genes.

1. MAR04657, EC 2.3.1.37
   2-amino-3-oxoadipate + H+ => 5-aminolevulinate + CO2  (mitochondria)
   Genes: ALAS1 or ALAS2 or CPNE7
   Evidence: PMID 7592562
   KEGG R02270 Closed in the default model.

2. MAR04744, EC 4.2.1.24
   2 5-aminolevulinate => H+ + 2 H2O + porphobilinogen  (cytosol)
   Genes: ALAD
   Evidence: PMID 15144063, 2394940
   Rhea 24065, 24064; KEGG R00036; MetaNetX MNXR103095

3. MAR04746, EC 2.5.1.61
   H2O + 4 porphobilinogen => 4 H+ + hydroxymethylbilane + 4 NH3  (cytosol)
   Genes: HMBS
   Evidence: PMID 1418238
   Rhea 13186, 13185; KEGG R00084; MetaNetX MNXR100658

4. MAR04748, EC 4.2.1.75
   hydroxymethylbilane => H2O + uroporphyrinogen III  (cytosol)
   Genes: UROS
   Evidence: PMID 3138984, 6466301, 7092213
   Rhea 18966, 18965; KEGG R03165; MetaNetX MNXR105139

5. MAR04750, EC 4.1.1.37
   4 H+ + uroporphyrinogen III => 4 CO2 + coproporphyrinogen III  (cytosol)
   Genes: UROD
   Rhea 19866, 19865; KEGG R03197; MetaNetX MNXR105140

6. MAR04752, EC 1.3.3.3
   coproporphyrinogen III + 2 H+ + O2 => 2 CO2 + 2 H2O + protoporphyrinogen IX  (cytosol)
   Genes: CPOX
   Evidence: PMID 11248690, 16176984, 16239244
   Rhea 18258, 18257; KEGG R03220; MetaNetX MNXR96880

7. MAR04757, EC 1.3.3.4
   3 O2 + protoporphyrinogen IX => 3 H2O2 + protoporphyrin  (cytosol)
   Genes: PPOX
   KEGG R03222; MetaNetX MNXR103128

8. MAR04770
   coproporphyrin III + 6 H+ <=> coproporphyrinogen III  (cytosol)
   Evidence: PMID 11281297

9. MAR04769
   6 H+ + uroporphyrin I <=> uroporphyrinogen III  (cytosol)
   Evidence: PMID 11281297

10. MAR04771
   H2O + uroporphyrinogen I <=> hydroxymethylbilane  (cytosol)
   KEGG R03166; MetaNetX MNXR105136

11. MAR04755, EC 1.3.3.4
   3 O2 + protoporphyrinogen IX => 3 H2O2 + protoporphyrin  (mitochondria)
   Genes: PPOX
   Evidence: PMID 14535846, 16621625, 9578577
   KEGG R03222; MetaNetX MNXR103128, MNXR103132

12. MAR04758, EC 4.99.1.1
   Fe2+ [mitochondria] + protoporphyrin [mitochondria] => 2 H+ [cytosol] + heme [mitochondria]
   Genes: FECH
   Evidence: PMID 11175906, 11215517, 11853551, 11947230, 1624416, 182145, 2310748, 3196293, 3702737, 406931, 6425295, 7309736, 8818224, 9712849, 9808757
   Rhea 22586, 22584; KEGG R00310; MetaNetX MNXR99471 Closed in the default model.

13. MAR04764, EC 1.3.1.24
   biliverdin + H+ + NADH => bilirubin + NAD+  (cytosol)
   Genes: BLVRB or BLVRA
   KEGG R02391; MetaNetX MNXR96260

14. MAR04772, EC 4.1.1.37
   4 H+ + uroporphyrinogen I => 4 CO2 + coproporphyrinogen I  (cytosol)
   Genes: UROD
   Evidence: PMID 17360334
   Rhea 31240, 31239; KEGG R04972; MetaNetX MNXR105141, MNXR105381

15. MAR04773
   coproporphyrin I + 6 H+ <=> coproporphyrinogen I  (cytosol)
   Evidence: PMID 11281297
   MetaNetX MNXR103784

16. MAR08634, EC 1.5.1.30, 1.3.1.24
   biliverdin + H+ + NADPH => bilirubin + NADP+  (cytosol)
   Genes: BLVRB or BLVRA
   KEGG R02393; MetaNetX MNXR96259

17. MAR03991, EC 1.16.3.1
   4 Fe2+ + 4 H+ + O2 => 4 Fe3+ + 2 H2O  (extracellular)
   Genes: CP or HPS3 or FXN or FTH1 or FTMT
   Evidence: PMID 16405854, 2154449, 9162052, 9722559
   KEGG R00078; MetaNetX MNXR99561 Closed in the default model.

18. MAR06395, EC 1.-.-.-
   ascorbate + 2 Fe3+ => dehydroascorbic acid + 2 Fe2+ + 2 H+  (extracellular)
   Genes: CYBRD1
   MetaNetX MNXR99523

Subsystem: Porphyrin metabolism